lane121s003965_shovill (franciscozorrilla/soil_auxo): Glyoxylate Metabolism
Organism: an organism or community that the file does not name
3 reactions and 2 genes.
The model file names no subsystems; reactions are grouped by the subsystem or pathway that their identifiers have in BiGG, VMH, KEGG or MetaCyc, so a group may be only a fragment of its pathway.

1. Glycerate kinase, EC 2.7.1.31
   ATP + (R)-Glycerate => 3-Phospho-D-glycerate + ADP + H+  (cytosol)
   Genes: contig00017_82

2. Glycolate dehydrogenase (NAD), EC 1.1.1.26, 1.1.1.29, 1.1.1.79
   Glyoxylate + H+ + NADH => Glycolate + NAD+  (cytosol)
   Genes: contig00032_9

3. Glycolate dehydrogenase (NADP), EC 1.1.1.79
   Glyoxylate + H+ + NADPH => Glycolate + NADP+  (cytosol)
   Genes: contig00032_9

Genes: contig00017_82, contig00032_9